One subsystem of AGORA2 Staphylococcus aureus M0822, a genome-scale metabolic model of Staphylococcus aureus M0822, version 2.01: 160 reactions and 21 genes (part 2 of 2).

82. isotetradecanoyl-CDPdiacylglycerolsn-glycerol-3-phosphate 3-phosphatidyltransferase, EC 2.7.8.5
   CDP-1,2-diisotetradecanoylglycerol (12-methyl-tridecanoyl, iso-C14) + Glycerol 3-phosphate => CMP + proton + Phosphatidylglycerophosphate (12-methyltridecanoyl, iso-C14)  (cytosol)
   Genes: B463_RS09865

83. isopentadecanoyl-glycerol-3-phosphate O-acyltransferase, EC 2.3.1.15
   Glycerol 3-phosphate + proton + fa3coa,Iso-C15:0 CoA Isopentadecanoyl-CoA => 1-isopentadecanoyl-sn-glycerol 3-phosphate (13-methyl-tetradecanoyl, iso-C15) + Coenzyme A  (cytosol)
   Genes: B463_RS09590 and B463_RS10210

84. isopentadecanoyl-1-acylglycerol-3-phosphate O-acyltransferase, EC 2.3.1.51
   1-isopentadecanoyl-sn-glycerol 3-phosphate (13-methyl-tetradecanoyl, iso-C15) + fa3coa,Iso-C15:0 CoA Isopentadecanoyl-CoA => Coenzyme A + proton + 1,2-diisopentadecanoyl-sn-glycerol 3-phosphate (13-methyl-tetradecanoyl, iso-C15)  (cytosol)
   Genes: B463_RS12020

85. isopentadecanoyl-phosphatidate cytidylyltransferase, EC 2.7.7.41
   CTP + proton + 1,2-diisopentadecanoyl-sn-glycerol 3-phosphate (13-methyl-tetradecanoyl, iso-C15) => CDP-1,2-diisopentadecanoylglycerol (13-methyl-tetradecanoyl, iso-C15) + Diphosphate  (cytosol)
   Genes: B463_RS09755

86. isopentadecanoyl-CDPdiacylglycerolsn-glycerol-3-phosphate 3-phosphatidyltransferase, EC 2.7.8.5
   CDP-1,2-diisopentadecanoylglycerol (13-methyl-tetradecanoyl, iso-C15) + Glycerol 3-phosphate => CMP + proton + Phosphatidylglycerophosphate (13-methyltetradecanoyl, iso-C15)  (cytosol)
   Genes: B463_RS09865

87. isohexadecanoyl-glycerol-3-phosphate O-acyltransferase, EC 2.3.1.15
   Glycerol 3-phosphate + proton + fa6coa,Iso-C16:0 CoA Isohexadecanoyl-CoA => 1-isohexadecanoyl-sn-glycerol 3-phosphate (14-methyl-pentadecanoyl, iso-C16) + Coenzyme A  (cytosol)
   Genes: B463_RS10210 and B463_RS09590

88. isohexadecanoyl-1-acylglycerol-3-phosphate O-acyltransferase, EC 2.3.1.51
   1-isohexadecanoyl-sn-glycerol 3-phosphate (14-methyl-pentadecanoyl, iso-C16) + fa6coa,Iso-C16:0 CoA Isohexadecanoyl-CoA => Coenzyme A + proton + 1,2-diisohexadecanoyl-sn-glycerol 3-phosphate (14-methyl-pentadecanoyl, iso-C16)  (cytosol)
   Genes: B463_RS12020

89. isohexadecanoyl-phosphatidate cytidylyltransferase, EC 2.7.7.41
   CTP + proton + 1,2-diisohexadecanoyl-sn-glycerol 3-phosphate (14-methyl-pentadecanoyl, iso-C16) => CDP-1,2-diisohexadecanoylglycerol (14-methyl-pentadecanoyl, iso-C16) + Diphosphate  (cytosol)
   Genes: B463_RS09755

90. isohexadecanoyl-CDPdiacylglycerolsn-glycerol-3-phosphate 3-phosphatidyltransferase, EC 2.7.8.5
   CDP-1,2-diisohexadecanoylglycerol (14-methyl-pentadecanoyl, iso-C16) + Glycerol 3-phosphate => CMP + proton + Phosphatidylglycerophosphate (14-methylpentadecanoyl, iso-C16)  (cytosol)
   Genes: B463_RS09865

91. isoheptadecanoyl-glycerol-3-phosphate O-acyltransferase, EC 2.3.1.15
   Glycerol 3-phosphate + fa11coa, Iso-C17:0 CoA Isoheptadecanoyl-CoA => 1-isoheptadecanoyl-sn-glycerol 3-phosphate (15-methyl-hexadecanoyl, iso-C17) + Coenzyme A  (cytosol)
   Genes: B463_RS10210 and B463_RS09590

92. isoheptadecanoyl-1-acylglycerol-3-phosphate O-acyltransferase, EC 2.3.1.51
   1-isoheptadecanoyl-sn-glycerol 3-phosphate (15-methyl-hexadecanoyl, iso-C17) + fa11coa, Iso-C17:0 CoA Isoheptadecanoyl-CoA => Coenzyme A + 1,2-diisoheptadecanoyl-sn-glycerol 3-phosphate (15-methyl-hexadecanoyl, iso-C17)  (cytosol)
   Genes: B463_RS12020

93. isoheptadecanoyl-phosphatidate cytidylyltransferase, EC 2.7.7.41
   CTP + proton + 1,2-diisoheptadecanoyl-sn-glycerol 3-phosphate (15-methyl-hexadecanoyl, iso-C17) => CDP-1,2-diisoheptadecanoylglycerol (15-methyl-hexadecanoyl, iso-C17) + Diphosphate  (cytosol)
   Genes: B463_RS09755

94. isoheptadecanoyl-CDPdiacylglycerolsn-glycerol-3-phosphate 3-phosphatidyltransferase, EC 2.7.8.5
   CDP-1,2-diisoheptadecanoylglycerol (15-methyl-hexadecanoyl, iso-C17) + Glycerol 3-phosphate => CMP + proton + Phosphatidylglycerophosphate (15-methyl-hexadecanoyl, iso-C17)  (cytosol)
   Genes: B463_RS09865

95. isoheptadecanoyl-Phosphatidylglycerophosphate phosphohydrolase, EC 3.1.3.27
   Water + Phosphatidylglycerophosphate (15-methyl-hexadecanoyl, iso-C17) => Phosphatidylglycerol (15-methyl-hexadecanoyl, iso-C17) + hydrogenphosphate  (cytosol)

96. isoheptadecanoyl-CDPdiacylglycerol-serine O-phosphatidyltransferase, EC 2.7.8.8
   CDP-1,2-diisoheptadecanoylglycerol (15-methyl-hexadecanoyl, iso-C17) + L-serine => CMP + proton + Phosphatidylserine (15-methyl-hexadecanoyl, iso-C17)  (cytosol)

97. isoheptadecanoyl-phosphatidylserine decarboxylase, EC 4.1.1.65
   proton + Phosphatidylserine (15-methyl-hexadecanoyl, iso-C17) => Carbon dioxide + Phosphatidylethanolamine (15-methyl-hexadecanoyl, iso-C17)  (cytosol)

98. isoheptadecanoyl-phosphatidic acid phosphatase, EC 3.1.3.4
   Water + 1,2-diisoheptadecanoyl-sn-glycerol 3-phosphate (15-methyl-hexadecanoyl, iso-C17) => 1,2-Diisoheptadecanoyl-sn-glycerol + hydrogenphosphate  (cytosol)

99. isoheptadecanoyl-Diacylglycerol kinase, EC 2.7.1.107
   1,2-Diisoheptadecanoyl-sn-glycerol + ATP => ADP + proton + 1,2-diisoheptadecanoyl-sn-glycerol 3-phosphate (15-methyl-hexadecanoyl, iso-C17)  (cytosol)
   Genes: B463_RS11260

100. glycerol-3-phosphate cytidylyltransferase, EC 2.7.7.39
   CTP + Glycerol 3-phosphate + proton => CDPglycerol + Diphosphate  (cytosol)
   Genes: B463_RS06910

101. Glycerol-3-Phosphate Dehydrogenase (NAD), EC 1.1.1.94
   Glycerol 3-phosphate + Nicotinamide adenine dinucleotide <=> Dihydroxyacetone phosphate + proton + Nicotinamide adenine dinucleotide - reduced  (cytosol)
   Genes: B463_RS10795

102. Alkaline Phosphatase, EC 3.1.3.1
   Dihydroxyacetone phosphate + Water => glycerone + hydrogenphosphate  (cytosol)
   Genes: B463_RS16935

103. glycerol-3-phosphate dehydrogenase (NADP), EC 1.1.1.94
   Glycerol 3-phosphate + Nicotinamide adenine dinucleotide phosphate => Dihydroxyacetone phosphate + proton + Nicotinamide adenine dinucleotide phosphate - reduced  (cytosol)
   Genes: B463_RS10795

104. glycerol-3-phosphate dehydrogenase (ubiquinone-8), EC 1.1.99.5
   Glycerol 3-phosphate + Ubiquinone-8 => Dihydroxyacetone phosphate + Ubiquinol-8  (cytosol)
   Genes: B463_RS09950

105. glycerol-3-phosphate dehydrogenase (menaquinone-8), EC 1.1.99.5
   Glycerol 3-phosphate + Menaquinone 8 => Dihydroxyacetone phosphate + Menaquinol 8  (cytosol)
   Genes: B463_RS09950

106. glycerol-3-phosphate dehydrogenase (demethylmenaquinone-8), EC 1.1.99.5
   2-Demethylmenaquinone 8 + Glycerol 3-phosphate => 2-Demethylmenaquinol 8 + Dihydroxyacetone phosphate  (cytosol)
   Genes: B463_RS09950

107. glycerol 3 phosphate dehydrogenase FAD irreversible
   Flavin adenine dinucleotide oxidized + Glycerol 3-phosphate => Dihydroxyacetone phosphate + Flavin adenine dinucleotide reduced  (cytosol)
   Genes: B463_RS09950

108. Phosphatidylserine syntase (n-C18:0), EC 2.7.8.8
   CDP-1,2-dioctadecanoylglycerol + L-serine => CMP + proton + phosphatidylserine (dioctadecanoyl, n-C18:0)  (cytosol)

109. Phosphatidylserine decarboxylase (n-C18:0), EC 4.1.1.65
   proton + phosphatidylserine (dioctadecanoyl, n-C18:0) => Carbon dioxide + phosphatidylethanolamine (dioctadecanoyl, n-C18:0)  (cytosol)

110. anteisopentadecanoyl-UDP-glucosyltransferase (monoglucosyl)
   1,2-Dianteisopentadecanoyl-sn-glycerol + UDPglucose <=> proton + Monoglucosyl-1,2 dianteisopentadecanoylglycerol + UDP  (cytosol)
   Genes: B463_RS08540

111. anteisopentadecanoyl-UDP-glucosyltransferase (diglucosyl)
   Monoglucosyl-1,2 dianteisopentadecanoylglycerol + UDPglucose <=> Diglucosyl-1,2 dianteisopentadecanoylglycerol + proton + UDP  (cytosol)
   Genes: B463_RS08540

112. 6-carboxyhexanoate-CoA ligase, EC 6.2.1.14
   ATP + Coenzyme A + Pimelate => AMP + Pimeloyl-CoA + Diphosphate  (cytosol)

113. diacylglycerol kinase (n-C12:0), EC 2.7.1.107
   1,2-Diacyl-sn-glycerol (didodecanoyl, n-C12:0) + ATP => ADP + proton + 1,2-didodecanoyl-sn-glycerol 3-phosphate  (cytosol)
   Genes: B463_RS11260

114. diacylglycerol kinase (n-C14:0), EC 2.7.1.107
   1,2-Diacyl-sn-glycerol (ditetradecanoyl, n-C14:0) + ATP => ADP + proton + 1,2-ditetradecanoyl-sn-glycerol 3-phosphate  (cytosol)
   Genes: B463_RS11260

115. diacylglycerol kinase (n-C14:1), EC 2.7.1.107
   1,2-Diacyl-sn-glycerol (ditetradec-7-enoyl, n-C14:1) + ATP => ADP + proton + 1,2-ditetradec-7-enoyl-sn-glycerol 3-phosphate  (cytosol)
   Genes: B463_RS11260

116. diacylglycerol kinase (n-C16:0), EC 2.7.1.107
   1,2-Diacyl-sn-glycerol (dihexadecanoyl, n-C16:0) + ATP => ADP + proton + 1,2-dihexadecanoyl-sn-glycerol 3-phosphate  (cytosol)
   Genes: B463_RS11260

117. diacylglycerol kinase (n-C16:1), EC 2.7.1.107
   1,2-Diacyl-sn-glycerol (dihexadec-9-enoyl, n-C16:1) + ATP => ADP + proton + 1,2-dihexadec-9-enoyl-sn-glycerol 3-phosphate  (cytosol)
   Genes: B463_RS11260

118. diacylglycerol kinase (n-C18:1), EC 2.7.1.107
   1,2-Diacyl-sn-glycerol (dioctadec-11-enoyl, n-C18:1) + ATP => ADP + proton + 1,2-dioctadec-11-enoyl-sn-glycerol 3-phosphate  (cytosol)
   Genes: B463_RS11260

119. Glycerophosphodiester Phosphodiesterase (Glycerophosphocholine), EC 3.1.4.2, 3.1.4.46
   sn-Glycero-3-phosphocholine + Water => Choline + Glycerol 3-phosphate + proton  (cytosol)
   Genes: (B463_RS17530 or B463_RS09045) or (B463_RS08260 or B463_RS04915 or B463_RS11990)

120. anteisopentadecanoyl-Diacylglycerol kinase, EC 2.7.1.107
   1,2-Dianteisopentadecanoyl-sn-glycerol + ATP => ADP + proton + 1,2-dianteisopentadecanoyl-sn-glycerol 3-phosphate (12-methyl-tetradecanoyl, anteiso-C15)  (cytosol)
   Genes: B463_RS11260

121. isohexadecanoyl-Diacylglycerol kinase, EC 2.7.1.107
   1,2-Diisohexadecanoyl-sn-glycerol + ATP => ADP + proton + 1,2-diisohexadecanoyl-sn-glycerol 3-phosphate (14-methyl-pentadecanoyl, iso-C16)  (cytosol)
   Genes: B463_RS11260

122. isopentadecanoyl-Diacylglycerol kinase, EC 2.7.1.107
   1,2-Diisopentadecanoyl-sn-glycerol + ATP => ADP + proton + 1,2-diisopentadecanoyl-sn-glycerol 3-phosphate (13-methyl-tetradecanoyl, iso-C15)  (cytosol)
   Genes: B463_RS11260

123. isotetradecanoyl-Diacylglycerol kinase, EC 2.7.1.107
   1,2-Diisotetradecanoyl-sn-glycerol + ATP => ADP + proton + 1,2-diisotetradecanoyl-sn-glycerol 3-phosphate (12-methyl-tridecanoyl, iso-C14)  (cytosol)
   Genes: B463_RS11260

124. Lysophospholipase L1 (2-acylglycerophosphoethanolamine, n-C12:0), EC 3.1.1.5
   1-Acyl-sn-glycero-3-phosphoethanolamine (n-C12:0) + Water => laurate + sn-Glycero-3-phosphoethanolamine + proton  (cytosol)
   Genes: B463_RS12200

125. Glycerophosphodiester phosphodiesterase (Glycerophosphoethanolamine), EC 3.1.4.46
   sn-Glycero-3-phosphoethanolamine + Water => Ethanolamine + Glycerol 3-phosphate + proton  (cytosol)
   Genes: (B463_RS17530 or B463_RS09045) or (B463_RS11990 or B463_RS04915 or B463_RS08260)

126. Lysophospholipase L1 (2-acylglycerophosphoethanolamine, n-C14:0), EC 3.1.1.5
   1-Acyl-sn-glycero-3-phosphoethanolamine (n-C14:0) + Water => sn-Glycero-3-phosphoethanolamine + proton + tetradecanoate (n-C14:0)  (cytosol)
   Genes: B463_RS12200

127. Lysophospholipase L1 (2-acylglycerophosphoethanolamine, n-C14:1), EC 3.1.1.5
   1-Acyl-sn-glycero-3-phosphoethanolamine (n-C14:1) + Water => sn-Glycero-3-phosphoethanolamine + proton + tetradecenoate (n-C14:1)  (cytosol)
   Genes: B463_RS12200

128. Lysophospholipase L1 (2-acylglycerophosphoethanolamine, n-C16:0), EC 3.1.1.5
   1-Acyl-sn-glycero-3-phosphoethanolamine (n-C16:0) + Water => sn-Glycero-3-phosphoethanolamine + proton + Hexadecanoate (n-C16:0)  (cytosol)
   Genes: B463_RS12200

129. Lysophospholipase L1 (2-acylglycerophosphoethanolamine, n-C16:1), EC 3.1.1.5
   1-Acyl-sn-glycero-3-phosphoethanolamine (n-C16:1) + Water => sn-Glycero-3-phosphoethanolamine + proton + Hexadecenoate (n-C16:1)  (cytosol)
   Genes: B463_RS12200

130. Lysophospholipase L1 (2-acylglycerophosphoethanolamine, n-C18:0), EC 3.1.1.5
   1-Acyl-sn-glycero-3-phosphoethanolamine (n-C18:0) + Water => sn-Glycero-3-phosphoethanolamine + proton + octadecanoate (n-C18:0)  (cytosol)
   Genes: B463_RS12200

131. Lysophospholipase L1 (2-acylglycerophosphoethanolamine, n-C18:1), EC 3.1.1.5
   1-Acyl-sn-glycero-3-phosphoethanolamine (n-C18:1) + Water => sn-Glycero-3-phosphoethanolamine + proton + octadecenoate (n-C18:1)  (cytosol)
   Genes: B463_RS12200

132. Lysophospholipase L1 (2-acylglycerophosphoglycerol, n-C12:0), EC 3.1.1.5
   1-Acyl-sn-glycero-3-phosphoglycerol (n-C12:0) + Water => laurate + Glycerophosphoglycerol + proton  (cytosol)
   Genes: B463_RS12200

133. Glycerophosphodiester phosphodiesterase (Glycerophosphoglycerol), EC 3.1.4.46
   Glycerophosphoglycerol + Water => Glycerol 3-phosphate + Glycerol + proton  (cytosol)
   Genes: (B463_RS09045 or B463_RS17530) or (B463_RS11990 or B463_RS08260 or B463_RS04915)

134. Lysophospholipase L1 (2-acylglycerophosphoglycerol, n-C14:0), EC 3.1.1.5
   1-Acyl-sn-glycero-3-phosphoglycerol (n-C14:0) + Water => Glycerophosphoglycerol + proton + tetradecanoate (n-C14:0)  (cytosol)
   Genes: B463_RS12200

135. Lysophospholipase L1 (2-acylglycerophosphoglycerol, n-C14:1), EC 3.1.1.5
   1-Acyl-sn-glycero-3-phosphoglycerol (n-C14:1) + Water => Glycerophosphoglycerol + proton + tetradecenoate (n-C14:1)  (cytosol)
   Genes: B463_RS12200

136. Lysophospholipase L1 (2-acylglycerophosphoglycerol, n-C16:0), EC 3.1.1.5
   1-Acyl-sn-glycero-3-phosphoglycerol (n-C16:0) + Water => Glycerophosphoglycerol + proton + Hexadecanoate (n-C16:0)  (cytosol)
   Genes: B463_RS12200

137. Lysophospholipase L1 (2-acylglycerophosphoglycerol, n-C16:1), EC 3.1.1.5
   1-Acyl-sn-glycero-3-phosphoglycerol (n-C16:1) + Water => Glycerophosphoglycerol + proton + Hexadecenoate (n-C16:1)  (cytosol)
   Genes: B463_RS12200

138. Lysophospholipase L1 (2-acylglycerophosphoglycerol, n-C18:0), EC 3.1.1.5
   1-Acyl-sn-glycero-3-phosphoglycerol (n-C18:0) + Water => Glycerophosphoglycerol + proton + octadecanoate (n-C18:0)  (cytosol)
   Genes: B463_RS12200

139. Lysophospholipase L1 (2-acylglycerophosphoglycerol, n-C18:1), EC 3.1.1.5
   1-Acyl-sn-glycero-3-phosphoglycerol (n-C18:1) + Water => Glycerophosphoglycerol + proton + octadecenoate (n-C18:1)  (cytosol)
   Genes: B463_RS12200

140. Lysophospholipase L2 (2-acylglycerophosphotidate, n-C12:0), EC 3.1.1.5
   2-dodecanoyl-sn-glycerol 3-phosphate + Water => laurate + Glycerol 3-phosphate + 2 proton  (cytosol)
   Genes: B463_RS12200

141. Lysophospholipase L2 (2-acylglycerophosphotidate, n-C14:0), EC 3.1.1.5
   2-tetradecanoyl-sn-glycerol 3-phosphate + Water => Glycerol 3-phosphate + 2 proton + tetradecanoate (n-C14:0)  (cytosol)
   Genes: B463_RS12200

142. Lysophospholipase L2 (2-acylglycerophosphotidate, n-C14:1), EC 3.1.1.5
   2-tetradec-7-enoyl-sn-glycerol 3-phosphate + Water => Glycerol 3-phosphate + 2 proton + tetradecenoate (n-C14:1)  (cytosol)
   Genes: B463_RS12200

143. Lysophospholipase L2 (2-acylglycerophosphotidate, n-C16:0), EC 3.1.1.5
   2-hexadecanoyl-sn-glycerol 3-phosphate + Water => Glycerol 3-phosphate + 2 proton + Hexadecanoate (n-C16:0)  (cytosol)
   Genes: B463_RS12200

144. Lysophospholipase L2 (2-acylglycerophosphotidate, n-C16:1), EC 3.1.1.5
   2-hexadec-9-enoyl-sn-glycerol 3-phosphate + Water => Glycerol 3-phosphate + 2 proton + Hexadecenoate (n-C16:1)  (cytosol)
   Genes: B463_RS12200

145. Lysophospholipase L2 (2-acylglycerophosphotidate, n-C18:0), EC 3.1.1.5
   2-octadecanoyl-sn-glycerol 3-phosphate + Water => Glycerol 3-phosphate + 2 proton + octadecanoate (n-C18:0)  (cytosol)
   Genes: B463_RS12200

146. Lysophospholipase L2 (2-acylglycerophosphotidate, n-C18:1), EC 3.1.1.5
   2-octadec-11-enoyl-sn-glycerol 3-phosphate + Water => Glycerol 3-phosphate + 2 proton + octadecenoate (n-C18:1)  (cytosol)
   Genes: B463_RS12200

147. Lysophospholipase L2 (2-acylglycerophosphoethanolamine, n-C12:0), EC 3.1.1.5
   2-Acyl-sn-glycero-3-phosphoethanolamine (n-C12:0) + Water => laurate + sn-Glycero-3-phosphoethanolamine + proton  (cytosol)
   Genes: B463_RS12200

148. Lysophospholipase L2 (2-acylglycerophosphoethanolamine, n-C14:0), EC 3.1.1.5
   2-Acyl-sn-glycero-3-phosphoethanolamine (n-C14:0) + Water => sn-Glycero-3-phosphoethanolamine + proton + tetradecanoate (n-C14:0)  (cytosol)
   Genes: B463_RS12200

149. Lysophospholipase L2 (2-acylglycerophosphoethanolamine, n-C14:1), EC 3.1.1.5
   2-Acyl-sn-glycero-3-phosphoethanolamine (n-C14:1) + Water => sn-Glycero-3-phosphoethanolamine + proton + tetradecenoate (n-C14:1)  (cytosol)
   Genes: B463_RS12200

150. Lysophospholipase L2 (2-acylglycerophosphoethanolamine, n-C16:0), EC 3.1.1.5
   2-Acyl-sn-glycero-3-phosphoethanolamine (n-C16:0) + Water => sn-Glycero-3-phosphoethanolamine + proton + Hexadecanoate (n-C16:0)  (cytosol)
   Genes: B463_RS12200

151. Lysophospholipase L2 (2-acylglycerophosphoethanolamine, n-C16:1), EC 3.1.1.5
   2-Acyl-sn-glycero-3-phosphoethanolamine (n-C16:1) + Water => sn-Glycero-3-phosphoethanolamine + proton + Hexadecenoate (n-C16:1)  (cytosol)
   Genes: B463_RS12200

152. Lysophospholipase L2 (2-acylglycerophosphoethanolamine, n-C18:0), EC 3.1.1.5
   2-Acyl-sn-glycero-3-phosphoethanolamine (n-C18:0) + Water => sn-Glycero-3-phosphoethanolamine + proton + octadecanoate (n-C18:0)  (cytosol)
   Genes: B463_RS12200

153. Lysophospholipase L2 (2-acylglycerophosphoethanolamine, n-C18:1), EC 3.1.1.5
   2-Acyl-sn-glycero-3-phosphoethanolamine (n-C18:1) + Water => sn-Glycero-3-phosphoethanolamine + proton + octadecenoate (n-C18:1)  (cytosol)
   Genes: B463_RS12200

154. Lysophospholipase L2 (2-acylglycerophosphoglycerol, n-C12:0), EC 3.1.1.5
   2-Acyl-sn-glycero-3-phosphoglycerol (n-C12:0) + Water => laurate + Glycerophosphoglycerol + proton  (cytosol)
   Genes: B463_RS12200

155. Lysophospholipase L2 (2-acylglycerophosphoglycerol, n-C14:0), EC 3.1.1.5
   2-Acyl-sn-glycero-3-phosphoglycerol (n-C14:0) + Water => Glycerophosphoglycerol + proton + tetradecanoate (n-C14:0)  (cytosol)
   Genes: B463_RS12200

156. Lysophospholipase L2 (2-acylglycerophosphoglycerol, n-C14:1), EC 3.1.1.5
   2-Acyl-sn-glycero-3-phosphoglycerol (n-C14:1) + Water => Glycerophosphoglycerol + proton + tetradecenoate (n-C14:1)  (cytosol)
   Genes: B463_RS12200

157. Lysophospholipase L2 (2-acylglycerophosphoglycerol, n-C16:0), EC 3.1.1.5
   2-Acyl-sn-glycero-3-phosphoglycerol (n-C16:0) + Water => Glycerophosphoglycerol + proton + Hexadecanoate (n-C16:0)  (cytosol)
   Genes: B463_RS12200

158. Lysophospholipase L2 (2-acylglycerophosphoglycerol, n-C16:1), EC 3.1.1.5
   2-Acyl-sn-glycero-3-phosphoglycerol (n-C16:1) + Water => Glycerophosphoglycerol + proton + Hexadecenoate (n-C16:1)  (cytosol)
   Genes: B463_RS12200

159. Lysophospholipase L2 (2-acylglycerophosphoglycerol, n-C18:0), EC 3.1.1.5
   2-Acyl-sn-glycero-3-phosphoglycerol (n-C18:0) + Water => Glycerophosphoglycerol + proton + octadecanoate (n-C18:0)  (cytosol)
   Genes: B463_RS12200

160. Lysophospholipase L2 (2-acylglycerophosphoglycerol, n-C18:1), EC 3.1.1.5
   2-Acyl-sn-glycero-3-phosphoglycerol (n-C18:1) + Water => Glycerophosphoglycerol + proton + octadecenoate (n-C18:1)  (cytosol)
   Genes: B463_RS12200

Subsystem: Glycerophospholipid metabolism